Drug metabolism in Escherichia coli 95 0083 (part 1 of 2)
Subsystem of AGORA2 Escherichia coli 95 0083, a genome-scale metabolic model of Escherichia coli 95 0083, version 2.01. It holds 184 reactions and 5 genes.

- 1-hydroxy S-ibuprofen-glucuronide + Water -> 1-hydroxy S-ibuprofen + D-glucuronate + proton in the cytosol. 1-hydroxy S-ibuprofen beta-glucuronidase, encoded by 1051346.3.2051_56.peg or 1051346.3.2052_56.peg.
- 1-OH-midazolam-glucuronide + Water -> 1-OH-midazolam + D-glucuronate in the cytosol. 1-OH-midazolam-glucuronide beta-glucuronidase, encoded by 1051346.3.2051_56.peg or 1051346.3.2052_56.peg.
- 2-hydroxy-atorvastatin-acyl-glucuronide + Water -> 2-hydroxy-atorvastatin-acid / ortho-hydroxy-atorvastatin acid + D-glucuronate + proton in the cytosol. 2-hydroxy-atorvastatin-acyl-glucuronide beta-glucuronidase, encoded by 1051346.3.2051_56.peg or 1051346.3.2052_56.peg.
- 2-hydroxy-atorvastatin-lactone-glucuronide + Water -> 2-hydroxy-atorvastatin-lactone / ortho-hydroxy-atorvastatin lactone + D-glucuronate in the cytosol. 2-hydroxy-atorvastatin-lactone-glucuronide beta-glucuronidase, encoded by 1051346.3.2051_56.peg or 1051346.3.2052_56.peg.
- 2-hydroxy S-ibuprofen-glucuronide + Water -> 2-hydroxy-S-ibuprofen + D-glucuronate + proton in the cytosol. 2-hydroxy-S-ibuprofen beta-glucuronidase, encoded by 1051346.3.2051_56.peg or 1051346.3.2052_56.peg.
- 2-Hydroxy Carbamazepine Glucuronide + Water -> 2-Hydroxycarbamazepine + D-glucuronate in the cytosol. 2-Hydroxy Carbamazepine Glucuronide beta-glucuronidase, encoded by 1051346.3.2051_56.peg or 1051346.3.2052_56.peg.
- 2-Hydroxymetronidazole Glucuronide + Water -> 2-Hydroxymetronidazole + D-glucuronate in the cytosol. 2-Hydroxymetronidazole Glucuronide beta-glucuronidase, encoded by 1051346.3.2051_56.peg or 1051346.3.2052_56.peg.
- 3-hydroxy S-ibuprofen-glucuronide + Water -> 3-hydroxy S-ibuprofen + D-glucuronate + proton in the cytosol. 3-hydroxy S-ibuprofen beta-glucuronidase, encoded by 1051346.3.2051_56.peg or 1051346.3.2052_56.peg.
- 3-Hydroxy Carbamazepine Glucuronide + Water -> 3-Hydroxycarbamazepine + D-glucuronate in the cytosol. 3-Hydroxy Carbamazepine Glucuronide beta-glucuronidase, encoded by 1051346.3.2051_56.peg or 1051346.3.2052_56.peg.
- 3-Hydroxydesloratadine Glucuronide + Water -> 3-Hydroxydesloratadine + D-glucuronate in the cytosol. 3-Hydroxydesloratadine Glucuronide beta-glucuronidase, encoded by 1051346.3.2051_56.peg or 1051346.3.2052_56.peg.
- 3-Hydroxy N-Desethylamiodarone Glucuronide (3-Hydroxy_MDEA_Glc) (M15) + Water -> 3-Hydroxy N-Desethylamiodarone (3-Hydroxy_MDEA) (M8) + D-glucuronate in the cytosol. 3-Hydroxy N-Desethylamiodarone Glucuronide (3-Hydroxy_MDEA_Glc) (M15) beta-glucuronidase, encoded by 1051346.3.2051_56.peg or 1051346.3.2052_56.peg.
- 3-Hydroxymorphinan O-Glucuronide + Water -> 3-Hydroxymorphinan + D-glucuronate in the cytosol. 3-Hydroxymorphinan O-Glucuronide beta-glucuronidase, encoded by 1051346.3.2051_56.peg or 1051346.3.2052_56.peg.
- 4-Dehydroxytempol 1-O-Glucuronide + Water -> 4-Dehydroxytempol + D-glucuronate + proton in the cytosol. 4-Dehydroxytempol 1-O-Glucuronide beta-glucuronidase, encoded by 1051346.3.2051_56.peg or 1051346.3.2052_56.peg.
- 4-OH-midazolam-glucuronide + Water -> 4-OH-midazolam + D-glucuronate in the cytosol. 4-OH-midazolam-glucuronide beta-glucuronidase, encoded by 1051346.3.2051_56.peg or 1051346.3.2052_56.peg.
- 4-Hydroxydiclofenac Glucuronide + Water -> 4-Hydroxydiclofenac + D-glucuronate + proton in the cytosol. 4-Hydroxydiclofenac Glucuronide beta-glucuronidase, encoded by 1051346.3.2051_56.peg or 1051346.3.2052_56.peg.
- 4-Hydroxybenzyl Ketoprofen Glucuronide + Water -> 4-Hydroxybenzyl Ketoprofen + D-glucuronate + proton in the cytosol. 4-Hydroxybenzyl Ketoprofen Glucuronide beta-glucuronidase, encoded by 1051346.3.2051_56.peg or 1051346.3.2052_56.peg.
- 4-Hydroxy Levamisole Glucuronide + Water -> 4-Hydroxy Levamisole (M1) + D-glucuronate in the cytosol. 4-Hydroxy Levamisole Glucuronide beta-glucuronidase, encoded by 1051346.3.2051_56.peg or 1051346.3.2052_56.peg.
- 4-Hydroxymethamphetamine Glucuronide + Water -> 4-Hydroxymethamphetamine + D-glucuronate + proton in the cytosol. 4-Hydroxymethamphetamine Glucuronide beta-glucuronidase, encoded by 1051346.3.2051_56.peg or 1051346.3.2052_56.peg.
- 4-Hydroxypropranolol Glucuronide + Water -> 4-Hydroxypropanolol + D-glucuronate in the cytosol. 4-Hydroxypropranolol Glucuronide beta-glucuronidase, encoded by 1051346.3.2051_56.peg or 1051346.3.2052_56.peg.
- 4-Hydroxy Triazolam Glucuronide + Water -> 4-Hydroxytriazolam + D-glucuronate in the cytosol. 4-Hydroxy Triazolam Glucuronide beta-glucuronidase, encoded by 1051346.3.2051_56.peg or 1051346.3.2052_56.peg.
- 4-Hydroxyvoriconazole Glucuronide + Water -> 4-Hydroxyvoriconazole + D-glucuronate + proton in the cytosol. 4-Hydroxyvoriconazole Glucuronide beta-glucuronidase, encoded by 1051346.3.2051_56.peg or 1051346.3.2052_56.peg.
- 5-hydroxy-fluvastatin-glucuronide + Water -> 5-hydroxy-fluvastatin + D-glucuronate in the cytosol. 5-hydroxy-fluvastatin-glucuronide beta-glucuronidase, encoded by 1051346.3.2051_56.peg or 1051346.3.2052_56.peg.
- 5-Hydroxy-Sulfapyridine-O-Glucuronide + Water -> 5-Hydroxy-Sulfapyridine + D-glucuronate + proton in the cytosol. 5-Hydroxy-Sulfapyridine-O-Glucuronide beta-glucuronidase, encoded by 1051346.3.2051_56.peg or 1051346.3.2052_56.peg.
- 6-beta-OH-gliclazide-glucuronide + Water -> 6-beta-OH-gliclazide + D-glucuronate in the cytosol. 6-beta-OH-gliclazide-glucuronide beta-glucuronidase, encoded by 1051346.3.2051_56.peg or 1051346.3.2052_56.peg.
- 6-hydroxy-fluvastatin-glucuronide + Water -> 6-hydroxy-fluvastatin + D-glucuronate in the cytosol. 6-hydroxy-fluvastatin-glucuronide beta-glucuronidase, encoded by 1051346.3.2051_56.peg or 1051346.3.2052_56.peg.
- 7-beta-OH-gliclazide-glucuronide + Water -> 7-beta-OH-gliclazide + D-glucuronate in the cytosol. 7-beta-OH-gliclazide beta-glucuronidase, encoded by 1051346.3.2051_56.peg or 1051346.3.2052_56.peg.
- 7-hydroxy-Efavirenz Glucuronide + Water -> 7-hydroxy-Efavirenz + D-glucuronate + proton in the cytosol. 7-hydroxy-Efavirenz Glucuronide beta-glucuronidase, encoded by 1051346.3.2051_56.peg or 1051346.3.2052_56.peg.
- 8,14-Dihydroxyefavirenz Glucuronide + Water -> 8,14-Dihydroxyefavirenz + D-glucuronate + proton in the cytosol. 8 14-Dihydroxyefavirenz Glucuronide beta-glucuronidase, encoded by 1051346.3.2051_56.peg or 1051346.3.2052_56.peg.
- 8-hydroxy-Efavirenz Glucuronide + Water -> 8-hydroxy-Efavirenz + D-glucuronate + proton in the cytosol. 8-hydroxy-Efavirenz Glucuronide beta-glucuronidase, encoded by 1051346.3.2051_56.peg or 1051346.3.2052_56.peg.
- 5-Aminosalicylic Acid (Mesalamine) + Acetyl-CoA -> N-Acetyl-5-Aminosalicylic Acid + Coenzyme A in the cytosol. 5-aminosalicylic acid acetylation, encoded by 1051346.3.1907_48.peg or 1051346.3.1908_48.peg.
- Acetaminophen glucuronide + Water -> acetaminophen/ paracetamol + D-glucuronate in the cytosol. Acetaminophen glucuronide beta-glucuronidase, encoded by 1051346.3.2051_56.peg or 1051346.3.2052_56.peg.
- Acetaminophen Glucuronide + Water -> acetaminophen/ paracetamol + D-glucuronate in the cytosol. Acetaminophen Glucuronide beta-glucuronidase, encoded by 1051346.3.2051_56.peg or 1051346.3.2052_56.peg.
- Acetyl 4-Aminobenzoylglycine Glucuronide + Water -> Acetyl 4-Aminobenzoylglycine + D-glucuronate in the cytosol. Acetyl 4-Aminobenzoylglycine Glucuronide beta-glucuronidase, encoded by 1051346.3.2051_56.peg or 1051346.3.2052_56.peg.
- O2 [periplasm] + R788 (Fostamatinib) [periplasm] -> Carbon dioxide [periplasm] + proton [cytosol] + hydrogenphosphate [cytosol] + R406 [periplasm]. Glycerone Phosphate Phosphohydrolase (Fostamatinib), periplasmatic, no gene assigned.
- 4-Hydroxyalprazolam Glucuronide + Water -> 4-Hydroxyalprazolam + D-glucuronate in the cytosol. 4-Hydroxyalprazolam Glucuronide beta-glucuronidase, encoded by 1051346.3.2051_56.peg or 1051346.3.2052_56.peg.
- Alpha-Hydroxyalprazolam Glucuronide + Water -> Alpha-Hydroxyalprazolam + D-glucuronate in the cytosol. Alpha-Hydroxyalprazolam Glucuronide beta-glucuronidase, encoded by 1051346.3.2051_56.peg or 1051346.3.2052_56.peg.
- Desmethylalfentanil Glucuronide (AM14 Glucuronide) + Water -> Desmethylalfentanil (AM14) + D-glucuronate + proton in the cytosol. Desmethylalfentanil Glucuronide (AM14 Glucuronide) beta-glucuronidase, encoded by 1051346.3.2051_56.peg or 1051346.3.2052_56.peg.
- AM1c-glucuronide (cyclosporine) + Water -> AM1c (cyclosporine) + D-glucuronate in the cytosol. AM1c-glucuronide (cyclosporine) beta-glucuronidase, encoded by 1051346.3.2051_56.peg or 1051346.3.2052_56.peg.
- N-(4-Hydroxyphenyl)Propanamide Glucuronide (AM5 Glucuronide) + Water -> N-(4-Hydroxyphenyl)Propanamide (AM5) + D-glucuronate + proton in the cytosol. N-(4-Hydroxyphenyl)Propanamide Glucuronide (AM5 Glucuronide) beta-glucuronidase, encoded by 1051346.3.2051_56.peg or 1051346.3.2052_56.peg.
- Desmethylnoralfentanil Glucuronide (AM6 Glucuronide) + Water -> Desmethylnoralfentanil (AM6) + D-glucuronate + proton in the cytosol. Desmethylnoralfentanil Glucuronide (AM6 Glucuronide) beta-glucuronidase, encoded by 1051346.3.2051_56.peg or 1051346.3.2052_56.peg.
- Carboxylamiodarone Glucuronide (M19) + Water -> Carboxylamiodarone (M12) + D-glucuronate + proton in the cytosol. Carboxylamiodarone Glucuronide (M19) beta-glucuronidase, encoded by 1051346.3.2051_56.peg or 1051346.3.2052_56.peg.
- Amiodarone Glucuronide (M16) + Water -> Amiodarone + D-glucuronate + proton in the cytosol. Amiodarone Glucuronide (M16) beta-glucuronidase, encoded by 1051346.3.2051_56.peg or 1051346.3.2052_56.peg.
- Amantadine M6 Glucuronide + Water -> Oxidation Product Of M3 M6 + D-glucuronate in the cytosol. Amantadine M6 Glucuronide beta-glucuronidase, encoded by 1051346.3.2051_56.peg or 1051346.3.2052_56.peg.
- 4-Aminobenzoylglycine Glucuronide + Water -> 4-Aminobenzoylglycine + D-glucuronate in the cytosol. 4-Aminobenzoylglycine Glucuronide beta-glucuronidase, encoded by 1051346.3.2051_56.peg or 1051346.3.2052_56.peg.
- atorvastatin-acyl-glucuronide / G2 -> atorvastatin-lactone + D-glucuronate in the cytosol. atorvastatin-acyl-glucuronide / G2 beta-glucuronidase, encoded by 1051346.3.2051_56.peg or 1051346.3.2052_56.peg.
- atorvastatin-ether-glucuronide -G1 + 2 Water -> atorvastatin-acid + 2 D-glucuronate in the cytosol. atorvastatin-ether-glucuronide -G1 beta-glucuronidase, encoded by 1051346.3.2051_56.peg or 1051346.3.2052_56.peg.
- atorvastatin-lactone-ether-glucuronide / G3 + Water -> atorvastatin-lactone + D-glucuronate in the cytosol. atorvastatin-lactone-ether-glucuronide / G3 beta-glucuronidase, encoded by 1051346.3.2051_56.peg or 1051346.3.2052_56.peg.
- Bis-(P-Hydroxy-Phenyl)-Pyridyl-2-Methane Glucuronide + Water -> (Bis-(P-Hydroxyphenyl)-Pyridyl-2-Methane + D-glucuronate + proton in the cytosol. Bis-(P-Hydroxy-Phenyl)-Pyridyl-2-Methane Glucuronide beta-glucuronidase, encoded by 1051346.3.2051_56.peg or 1051346.3.2052_56.peg.
- BILR M10 + Water -> BILR 355 + D-glucuronate + proton in the cytosol. BILR M10 beta-glucuronidase, encoded by 1051346.3.2051_56.peg or 1051346.3.2052_56.peg.
- BILR M12 + Water -> BILR M7 + D-glucuronate + proton in the cytosol. BILR M12 beta-glucuronidase, encoded by 1051346.3.2051_56.peg or 1051346.3.2052_56.peg.
- BILR M15 + Water -> BILR M14 + D-glucuronate + proton in the cytosol. BILR M15 beta-glucuronidase, encoded by 1051346.3.2051_56.peg or 1051346.3.2052_56.peg.
- BILR M16 + Water -> BILR 355 + D-glucuronate + proton in the cytosol. BILR M16 beta-glucuronidase, encoded by 1051346.3.2051_56.peg or 1051346.3.2052_56.peg.
- Bosentan Glucuronide + Water -> Bosentan + D-glucuronate + proton in the cytosol. Bosentan Glucuronide beta-glucuronidase, encoded by 1051346.3.2051_56.peg or 1051346.3.2052_56.peg.
- Benzoic Acid Glucuronide + Water -> benzoate + D-glucuronate + proton in the cytosol. Benzoic Acid Glucuronide beta-glucuronidase, encoded by 1051346.3.2051_56.peg or 1051346.3.2052_56.peg.
- Chloramphenicol [periplasm] + proton [cytosol] + Nicotinamide adenine dinucleotide phosphate - reduced [cytosol] <-> Water [cytosol] + Nicotinamide adenine dinucleotide phosphate [cytosol] + Nitrosochloramphenicol [periplasm]. Chloramphenicol Microbiota nitroreduction, periplasmatic, no gene assigned.
- S-carboxy ibuprofen glucuronide + Water -> S-carboxy ibuprofen + D-glucuronate + proton in the cytosol. S-carboxy ibuprofen beta-glucuronidase, encoded by 1051346.3.2051_56.peg or 1051346.3.2052_56.peg.
- Carbamazepine Glucuronide + Water -> Carbamazepine + D-glucuronate in the cytosol. Carbamazepine Glucuronide beta-glucuronidase, encoded by 1051346.3.2051_56.peg or 1051346.3.2052_56.peg.
- 4 proton [cytosol] + 0.5 O2 [cytosol] + Ubiquinol-8 [cytosol] -> Water [cytosol] + 4 proton [periplasm] + Ubiquinone-8 [cytosol]. Cytochrome Cbb3 oxidase (Ubiquinol), periplasmatic, no gene assigned.
- CD6168 Glucuronide + Water -> CD6168 + D-glucuronate + 2 proton in the cytosol. CD6168 Glucuronide beta-glucuronidase, encoded by 1051346.3.2051_56.peg or 1051346.3.2052_56.peg.
- Chloramphenicol 3-Glucuronide + Water -> Chloramphenicol + D-glucuronate in the cytosol. Chloramphenicol 3-Glucuronide beta-glucuronidase, encoded by 1051346.3.2051_56.peg or 1051346.3.2052_56.peg.
- Carboxycelecoxib Glucuronide + Water -> Carboxycelecoxib + D-glucuronate + proton in the cytosol. Carboxycelecoxib Glucuronide beta-glucuronidase, encoded by 1051346.3.2051_56.peg or 1051346.3.2052_56.peg.
- Celecoxib Glucuronide + Water -> Celecoxib + D-glucuronate in the cytosol. Celecoxib Glucuronide beta-glucuronidase, encoded by 1051346.3.2051_56.peg or 1051346.3.2052_56.peg.
- Clopidogrel Acyl-Beta-D-Glucuronide + Water -> Clopidogrel Carboxylic Acid + D-glucuronate in the cytosol. Clopidogrel Acyl-Beta-D-Glucuronide beta-glucuronidase, encoded by 1051346.3.2051_56.peg or 1051346.3.2052_56.peg.
- cerivastatin-M1-glucuronide + Water -> cerivastatin-M1 + D-glucuronate in the cytosol. cerivastatin-M1-glucuronide beta-glucuronidase, encoded by 1051346.3.2051_56.peg or 1051346.3.2052_56.peg.
- cerivastatin-M23-glucuronide + Water -> cerivastatin-M23 + D-glucuronate in the cytosol. cerivastatin-M23-glucuronide beta-glucuronidase, encoded by 1051346.3.2051_56.peg or 1051346.3.2052_56.peg.
- Clonazepam [periplasm] + 3 proton [cytosol] + 3 Nicotinamide adenine dinucleotide phosphate - reduced [cytosol] <-> 7-Aminoclonazepam [periplasm] + 2 Water [cytosol] + 3 Nicotinamide adenine dinucleotide phosphate [cytosol]. Clonazepam Microbiota nitroreduction, periplasmatic, no gene assigned.
- Deaminated Amiodarone Glucuronide (M14) + Water -> Deaminated Amiodarone (M5) + D-glucuronate in the cytosol. Deaminated Amiodarone Glucuronide (M14) beta-glucuronidase, encoded by 1051346.3.2051_56.peg or 1051346.3.2052_56.peg.
- Diclofenac Acyl Glucuronide + Water -> Diclofenac + D-glucuronate + proton in the cytosol. Diclofenac Acyl Glucuronide beta-glucuronidase, encoded by 1051346.3.2051_56.peg or 1051346.3.2052_56.peg.
- Di-N-Desethylamiodarone Glucuronide Conjugate (DDEA_Glc) + Water -> Di-N-Desethylamiodarone (DDEA) + D-glucuronate in the cytosol. Di-N-Desethylamiodarone Glucuronide Conjugate (DDEA_Glc) beta-glucuronidase, encoded by 1051346.3.2051_56.peg or 1051346.3.2052_56.peg.
- Desmethylastemozole Glucuronide + Water -> Desmethylastemizole + D-glucuronate in the cytosol. Desmethylastemozole Glucuronide beta-glucuronidase, encoded by 1051346.3.2051_56.peg or 1051346.3.2052_56.peg.
- Digoxin 16-Glucuronide + Water -> Digoxin + D-glucuronate + proton in the cytosol. Digoxin 16-Glucuronide beta-glucuronidase, encoded by 1051346.3.2051_56.peg or 1051346.3.2052_56.peg.
- Deleobuvir Glucuronide + Water -> Deleobuvir + D-glucuronate + 2 proton in the cytosol. Deleobuvir Glucuronide beta-glucuronidase, encoded by 1051346.3.2051_56.peg or 1051346.3.2052_56.peg.
- Donepezil Metabolite M11 + Water -> 6-O-Desmethyldonepezil + D-glucuronate in the cytosol. Donepezil Metabolite M11 beta-glucuronidase, encoded by 1051346.3.2051_56.peg or 1051346.3.2052_56.peg.
- Donepezil Metabolite M12 + Water -> 5-O-Desmethyl Donepezil + D-glucuronate in the cytosol. Donepezil Metabolite M12 beta-glucuronidase, encoded by 1051346.3.2051_56.peg or 1051346.3.2052_56.peg.
- Donepezil Metabolite M13 + Water -> Donepezil Metabolite M9 + D-glucuronate in the cytosol. Donepezil Metabolite M13 beta-glucuronidase, encoded by 1051346.3.2051_56.peg or 1051346.3.2052_56.peg.
- Donepezil Metabolite M14 + Water -> Donepezil Metabolite M9 + D-glucuronate in the cytosol. Donepezil Metabolite M14 beta-glucuronidase, encoded by 1051346.3.2051_56.peg or 1051346.3.2052_56.peg.
- Etravarine Dihydroxylated Glucuronide + Water -> Etravarine Dihydroxylated (M4, M5, M6) + D-glucuronate + proton in the cytosol. Etravarine Dihydroxylated Glucuronide beta-glucuronidase, encoded by 1051346.3.2051_56.peg or 1051346.3.2052_56.peg.
- Dihydroxyvoriconazole Glucuronide + Water -> Dihydroxyvoriconazole + D-glucuronate + proton in the cytosol. Dihydroxyvoriconazole Glucuronide beta-glucuronidase, encoded by 1051346.3.2051_56.peg or 1051346.3.2052_56.peg.
- Dextrorphan O-Glucuronide + Water -> Dextrorphan + D-glucuronate + proton in the cytosol. Dextrorphan O-Glucuronide beta-glucuronidase, encoded by 1051346.3.2051_56.peg or 1051346.3.2052_56.peg.
- Efavirenz Glucuronide + Water -> Efavirenz + D-glucuronate + proton in the cytosol. Efavirenz Glucuronide beta-glucuronidase, encoded by 1051346.3.2051_56.peg or 1051346.3.2052_56.peg.
- Eltrombopag Glucuronide (M2) + Water -> Eltrombopag + D-glucuronate + proton in the cytosol. Eltrombopag Glucuronide (M2) beta-glucuronidase, encoded by 1051346.3.2051_56.peg or 1051346.3.2052_56.peg.
- Eltrombopag M4 (Glucuronide Conjugate) + Water -> D-glucuronate + proton + Sb_Y (Intermediate Of M4) in the cytosol. Eltrombopag M4 (Glucuronide Conjugate) beta-glucuronidase, encoded by 1051346.3.2051_56.peg or 1051346.3.2052_56.peg.
- 17beta-estradiol 3-glucosiduronic acid + Water -> Estradiol c + D-glucuronate + proton in the cytosol. Estradiol-17-glucuronide beta-glucuronidase, encoded by 1051346.3.2051_56.peg or 1051346.3.2052_56.peg.
- 16-Glucuronide-estriol + Water -> Estriol c + D-glucuronate + proton in the cytosol. Estriol-16-glucuronide beta-glucuronidase, encoded by 1051346.3.2051_56.peg or 1051346.3.2052_56.peg.
- estrone 3-glucosiduronic acid + Water -> Estrone cytosol + D-glucuronate + proton in the cytosol. Estrone-3-glucuronide beta-glucuronidase, encoded by 1051346.3.2051_56.peg or 1051346.3.2052_56.peg.
- Ezetimibe Glucuronide + Water -> Ezetimibe + D-glucuronate in the cytosol. Ezetimibe Glucuronide beta-glucuronidase, encoded by 1051346.3.2051_56.peg or 1051346.3.2052_56.peg.
- 5-Fluorocytosine + Water + proton -> 5-Fluorouracil + Ammonium in the cytosol. Cytosine Deaminase (5-Fluorocytosine), encoded by 1051346.3.403.peg.
- 5-Fluorocytosine + Water + proton -> 5-Fluorouracil + Ammonium in the periplasm. Cytosine Deaminase (5-Fluorocytosine), periplasmatic, no gene assigned.
- fluvstatin-glucuronide + Water -> fluvastatin + D-glucuronate in the cytosol. fluvstatin-glucuronide beta-glucuronidase, encoded by 1051346.3.2051_56.peg or 1051346.3.2052_56.peg.
- des-isopropyl-dihydro-fluvastatin-tetranor-glucuronide + Water -> des-isopropyl-dihydro-fluvastatin-tetranor + D-glucuronate in the cytosol. des-isopropyl-dihydro-fluvastatin-tetranor-glucuronide beta-glucuronidase, encoded by 1051346.3.2051_56.peg or 1051346.3.2052_56.peg.
- Galantamine Glucuronide + Water -> D-glucuronate + Galantamine in the cytosol. Galantamine Glucuronide beta-glucuronidase, encoded by 1051346.3.2051_56.peg or 1051346.3.2052_56.peg.
- Gemfibrozil 1-O-Beta-Glucuronide + Water -> D-glucuronate + Gemfibrozil + proton in the cytosol. Gemfibrozil 1-O-Beta-Glucuronide beta-glucuronidase, encoded by 1051346.3.2051_56.peg or 1051346.3.2052_56.peg.
- M3 Glucuronide + Water -> D-glucuronate + Gemfibrozil M3 (Benzoic Acid Metabolite) + proton in the cytosol. M3 Glucuronide beta-glucuronidase, encoded by 1051346.3.2051_56.peg or 1051346.3.2052_56.peg.
- M2 Glucuronide + Water -> D-glucuronate + Gemfibrozil M2 (Benzyl Alcohol Metabolite) + proton in the cytosol. M2 Glucuronide beta-glucuronidase, encoded by 1051346.3.2051_56.peg or 1051346.3.2052_56.peg.